Nucleotide interconversion in Salmonella enterica subsp enterica serovar Schwarzengrund str SL480
Subsystem of AGORA2 Salmonella enterica subsp enterica serovar Schwarzengrund str SL480, a genome-scale metabolic model of Salmonella enterica subsp enterica serovar Schwarzengrund str SL480, version 2.01. It holds 75 reactions and 68 genes.

1. 2,3-Cyclic UMP 3-nucleotidohydrolase, EC 3.1.4.16
   2,3-cyclic UMP(1-) + Water → 3-UMP(2-) + proton  (cytosol)
   Genes: SESB_RS23370 or SESB_RS00045 or WP_000589383.1
   MetaNetX MNXR34

2. 2,3-Cyclic CMP 3-nucleotidohydrolase, EC 3.1.4.16
   2,3-Cyclic CMP + Water → 3-cmp + proton  (cytosol)
   Genes: SESB_RS23370 or SESB_RS00045 or WP_000589383.1
   MetaNetX MNXR35

3. 2,3-Cyclic AMP 3-nucleotidohydrolase, EC 3.1.4.16
   2,3-Cyclic AMP + Water → 3-AMP(2-) + proton  (cytosol)
   Genes: SESB_RS00045 or WP_000589383.1 or SESB_RS23370
   MetaNetX MNXR36

4. 2,3-Cyclic GMP 3-nucleotidohydrolase, EC 3.1.4.16
   2,3-Cyclic GMP + Water → 3-GMP + proton  (cytosol)
   Genes: SESB_RS00045 or WP_000589383.1 or SESB_RS23370
   MetaNetX MNXR37

5. Adenylate Kinase, EC 2.7.4.3
   AMP + ATP ⇌ 2 ADP  (cytosol)
   Genes: WP_001220237.1 or SESB_RS19420
   Rhea 12976; KEGG R00127; MetaNetX MNXR95450

6. Adenylate Cyclase, EC 4.6.1.1
   ATP → 3,5-cyclic AMP(1-) + Diphosphate  (cytosol)
   Genes: (WP_000281719.1 or SESB_RS15690 or SESB_RS16755) or (SESB_RS16755 or SESB_RS15690 or WP_000281719.1)
   Rhea 15392; KEGG R00089; MetaNetX MNXR95444

7. 3, 5-Cyclic-Nucleotide Phosphodiesterase, EC 3.1.4.17, 3.1.4.53
   3,5-cyclic AMP(1-) + Water → AMP + proton  (cytosol)
   Genes: SESB_RS15585
   Rhea 25280; KEGG R00191; MetaNetX MNXR95886

8. ADPribose Diphosphatase, EC 3.6.1.13
   ADPribose + Water → AMP + 2 proton + alpha-D-Ribose 5-phosphate  (cytosol)
   Genes: SESB_RS15595
   MetaNetX MNXR95480

9. AMP nucleosidase, EC 3.2.2.4
   AMP + Water → Adenine + alpha-D-Ribose 5-phosphate  (cytosol)
   Genes: WP_043991081.1 or SESB_RS22985
   MetaNetX MNXR68363

10. Purine-Nucleoside Phosphorylase (Adenosine), EC 2.4.2.1
   Adenosine + hydrogenphosphate ⇌ Adenine + alpha-D-Ribose 1-phosphate  (cytosol)
   Genes: SESB_RS00745 or SESB_RS19015 or (WP_000224864.1 or WP_001119754.1)
   Rhea 27645; KEGG R01561; MetaNetX MNXR103343

11. Purine-Nucleoside Phosphorylase (Xanthosine), EC 2.4.2.-, 2.4.2.1
   hydrogenphosphate + xanthosine ⇌ alpha-D-Ribose 1-phosphate + Xanthine  (cytosol)
   Genes: SESB_RS00745 or SESB_RS19015 or (WP_001119754.1 or WP_000224864.1)
   Rhea 27641; KEGG R02297; MetaNetX MNXR103349

12. Ap4A hydrolase, EC 3.6.1.41
   P(1),P(4)-bis(5-adenosyl) tetraphosphate(4-) + Water → 2 ADP + 2 proton  (cytosol)
   Genes: SESB_RS01330
   MetaNetX MNXR734

13. 3, 5-Bisphosphate Nucleotidase, EC 3.1.3.7, 3.1.3.97
   Water + adenosine 3,5-bismonophosphate(4-) → AMP + hydrogenphosphate  (cytosol)
   Genes: SESB_RS00050
   Rhea 10043; KEGG R00188; MetaNetX MNXR96321

14. 3,5-Cyclic-nucleotide 5-nucleotidohydrolase
   3,5-Cyclic nucleotide + Water ⇌ Nucleoside 5-phosphate  (cytosol)
   Genes: SESB_RS15585

15. ATPcytidine 5-Phosphotransferase, EC 2.7.1.213, 2.7.1.48
   ATP + Cytidine → ADP + CMP + proton  (cytosol)
   Genes: SESB_RS07500 or WP_000132082.1 or (SESB_RS06370 or WP_000806777.1)
   Rhea 24677; KEGG R00513; MetaNetX MNXR97041

16. cytidine kinase (GTP), EC 2.7.1.213, 2.7.1.48
   Cytidine + GTP → CMP + GDP + proton  (cytosol)
   Genes: SESB_RS07500 or WP_000132082.1 or (WP_000806777.1 or SESB_RS06370)
   Rhea 28165; KEGG R00517; MetaNetX MNXR97042

17. Cytidylate Kinase (CMP), EC 2.7.4.14, 2.7.4.25
   ATP + CMP ⇌ ADP + CDP  (cytosol)
   Genes: WP_000125007.1 or SESB_RS10150
   Rhea 11603; KEGG R00512; MetaNetX MNXR97047

18. Nucleoside-Diphosphate Kinase (ATP:CDP), EC 2.7.4.6
   ATP + CDP ⇌ ADP + CTP  (cytosol)
   Genes: SESB_RS16155 or WP_000963846.1
   Rhea 25240; KEGG R00570; MetaNetX MNXR101936

19. dCTP deaminase, EC 3.5.4.13
   CTP + Water + proton → Ammonium + UTP  (cytosol)
   Genes: SESB_RS07495 or WP_001234783.1
   MetaNetX MNXR82167

20. CTP Synthase (NH3), EC 6.3.4.2
   ATP + Ammonium + UTP → ADP + CTP + 2 proton + hydrogenphosphate  (cytosol)
   Genes: SESB_RS06250 or (SESB_RS14935 or WP_000207654.1)
   Rhea 16600; KEGG R00571; MetaNetX MNXR96944

21. ribonucleoside-triphosphate reductase (CTP), EC 1.17.4.2
   CTP + Reduced thioredoxin → dCTP + Water + Oxidized thioredoxin  (cytosol)
   Genes: SESB_RS00190
   KEGG R02022; MetaNetX MNXR104076

22. dCTP deaminase, EC 3.5.4.13
   dCTP + Water + proton → dUTP + Ammonium  (cytosol)
   Genes: SESB_RS07495 or WP_001234783.1
   Rhea 22683; KEGG R02325; MetaNetX MNXR97201

23. Nucleoside-Diphosphate Kinase (ATP:dUDP), EC 2.7.4.6
   ATP + dUDP ⇌ ADP + dUTP  (cytosol)
   Genes: SESB_RS16155 or WP_000963846.1
   Rhea 28585; KEGG R02331; MetaNetX MNXR101938

24. Nucleoside-Diphosphate Kinase (ATP:dCDP), EC 2.7.4.6
   ATP + dCDP ⇌ ADP + dCTP  (cytosol)
   Genes: SESB_RS16155 or WP_000963846.1
   Rhea 27681; KEGG R02326; MetaNetX MNXR101939

25. UTPcytidine 5-phosphotransferase, EC 2.7.1.48
   Cytidine + UTP → CMP + proton + UDP  (cytosol)
   Genes: SESB_RS07500 or WP_000132082.1 or (SESB_RS06370 or WP_000806777.1)
   MetaNetX MNXR73672

26. Nucleoside-Diphosphate Kinase (ATP:UDP), EC 2.7.4.6
   ATP + UDP ⇌ ADP + UTP  (cytosol)
   Genes: SESB_RS16155 or WP_000963846.1
   Rhea 25101; KEGG R00156; MetaNetX MNXR101935

27. ribonucleoside-triphosphate reductase (UTP), EC 1.17.4.2
   Reduced thioredoxin + UTP → dUTP + Water + Oxidized thioredoxin  (cytosol)
   Genes: SESB_RS00190
   KEGG R02023; MetaNetX MNXR104079

28. Ribonucleoside-Diphosphate Reductase (CDP), EC 1.17.4.1
   CDP + Reduced thioredoxin → dCDP + Water + Oxidized thioredoxin  (cytosol)
   Genes: SESB_RS11845 or (SESB_RS18175 and SESB_RS18180 and SESB_RS18170) or SESB_RS11840
   KEGG R02024; MetaNetX MNXR104064

29. Cytidylate Kinase (dCMP), EC 2.7.4.13, 2.7.4.14, 2.7.4.25
   ATP + dCMP ⇌ ADP + dCDP  (cytosol)
   Genes: WP_000125007.1 or SESB_RS10150
   Rhea 25097; KEGG R01665; MetaNetX MNXR97053

30. Deoxyguanylate Kinase (dGMP:ATP), EC 2.7.4.12, 2.7.4.13, 2.7.4.8
   ATP + dGMP ⇌ ADP + dGDP  (cytosol)
   Genes: (WP_000046966.1 or SESB_RS03565) or (SESB_RS03565 or WP_000046966.1)
   Rhea 12700; KEGG R02090; MetaNetX MNXR97320

31. Nucleoside-Diphosphate Kinase (ATP:dGDP), EC 2.7.4.6
   ATP + dGDP ⇌ ADP + dGTP  (cytosol)
   Genes: SESB_RS16155 or WP_000963846.1
   Rhea 27693; KEGG R01857; MetaNetX MNXR96118

32. Nucleoside triphosphate tripolyhydrolase, EC 3.1.5.1
   dGTP + Water → Deoxyguanosine + triphosphate(5-)  (cytosol)
   Genes: WP_000146450.1
   MetaNetX MNXR69563

33. adenylate kinase (Inorganic triphosphate), EC 2.7.4.3
   AMP + triphosphate(5-) ⇌ ADP + Diphosphate  (cytosol)
   Genes: SESB_RS19420 or WP_001220237.1
   MetaNetX MNXR480

34. Deoxyuridine Kinase (ATP:Deoxyuridine), EC 2.7.1.145, 2.7.1.21
   ATP + Deoxyuridine → ADP + dUMP + proton  (cytosol)
   Genes: (WP_000068097.1 or SESB_RS14110) or WP_001173663.1
   Rhea 28209; KEGG R02099; MetaNetX MNXR97817

35. Thymidylate Synthase, EC 2.1.1.45
   dUMP + 5,10-Methylenetetrahydrofolate → 7,8-Dihydrofolate + dTMP  (cytosol)
   Genes: SESB_RS06495 or WP_000816247.1
   KEGG R02101; MetaNetX MNXR104889

36. DTMP Kinase, EC 2.7.4.12, 2.7.4.13, 2.7.4.9
   ATP + dTMP → ADP + dTDP  (cytosol)
   Genes: WP_000535399.1 or SESB_RS19835
   Rhea 13520; KEGG R02094; MetaNetX MNXR97804

37. Nucleoside-Diphosphate Kinase (ATP:dTDP), EC 2.7.4.6
   ATP + dTDP ⇌ ADP + dTTP  (cytosol)
   Genes: SESB_RS16155 or WP_000963846.1
   Rhea 27685; KEGG R02093; MetaNetX MNXR101937

38. ATP:dUMP Phosphotransferase, EC 3.2.1.18
   ATP + dUMP ⇌ ADP + dUDP  (cytosol)
   Genes: WP_000046966.1 or SESB_RS03565
   MetaNetX MNXR70065

39. Deoxyuridine Phosphorylase, EC 2.4.2.1, 2.4.2.2, 2.4.2.3, 2.4.2.4
   Deoxyuridine + hydrogenphosphate ⇌ 2-Deoxy-D-ribose 1-phosphate + uracil  (cytosol)
   Genes: SESB_RS00745 or (WP_000224864.1 or WP_001119754.1)
   Rhea 22827; KEGG R02484; MetaNetX MNXR97818

40. guanosine-5-triphosphate,3-diphosphate diphosphatase, EC 3.6.1.40
   Guanosine 3-diphosphate 5-triphosphate + Water → proton + hydrogenphosphate + Guanosine 3,5-bis(diphosphate)  (cytosol)
   Genes: SESB_RS16630 or WP_001089447.1
   MetaNetX MNXR69191

41. guanosine-3,5-bis(diphosphate) 3-diphosphatase, EC 3.1.7.2
   Water + Guanosine 3,5-bis(diphosphate) → GDP + Diphosphate  (cytosol)
   Genes: SESB_RS06270 or SESB_RS03575
   MetaNetX MNXR69771

42. Inosine hydrolase, EC 3.2.2.8
   Water + Inosine → Hypoxanthine + D-ribose  (cytosol)
   Genes: SESB_RS01145
   MetaNetX MNXR69281

43. Nucleoside-Diphosphate Kinase (ATP:GDP), EC 2.7.4.6
   ATP + GDP ⇌ ADP + GTP  (cytosol)
   Genes: SESB_RS16155 or WP_000963846.1
   Rhea 27689; KEGG R00330; MetaNetX MNXR96119

44. Nucleoside-Diphosphate Kinase (ATP:DIDP), EC 2.7.4.6
   ATP + dIDP ⇌ ADP + dITP(4-)  (cytosol)
   Genes: WP_000963846.1
   Rhea 30942; KEGG R03530; MetaNetX MNXR101934

45. ATP:nucleoside-phosphate phosphotransferase
   ATP + Nucleoside phosphate ⇌ ADP + Nucleoside diphosphate  (cytosol)
   Genes: WP_000046966.1 or SESB_RS03565

46. 5-Nucleotidase (dAMP), EC 3.1.3.5, 3.1.3.89
   dAMP(2-) + Water → 2-deoxyadenosine + hydrogenphosphate  (cytosol)
   Genes: SESB_RS19450 or SESB_RS13805 or SESB_RS01050
   Rhea 29374; KEGG R02088; MetaNetX MNXR102036

47. Deoxyadenosine Deaminase, EC 3.5.4.4
   2-deoxyadenosine + Water + proton → Deoxyinosine + Ammonium  (cytosol)
   Genes: WP_000565564.1 or SESB_RS04290
   Rhea 28193; KEGG R02556; MetaNetX MNXR97076

48. 5-Nucleotidase (AMP), EC 3.1.3.5
   AMP + Water → Adenosine + hydrogenphosphate  (cytosol)
   Genes: SESB_RS13805 or SESB_RS01050 or SESB_RS19450
   Rhea 29378; KEGG R00183; MetaNetX MNXR102037

49. Adenosine Kinase, EC 2.7.1.20, 2.7.1.74
   Adenosine + ATP → ADP + AMP + proton  (cytosol)
   Genes: WP_001270920.1 or SESB_RS01590
   Rhea 20827; KEGG R00185; MetaNetX MNXR95456

50. 5-Nucleotidase (dGMP), EC 3.1.3.5, 3.1.3.89
   dGMP + Water → Deoxyguanosine + hydrogenphosphate  (cytosol)
   Genes: SESB_RS01050 or SESB_RS13805 or SESB_RS19450
   Rhea 29382; KEGG R01968; MetaNetX MNXR102038

51. 3, 5-Cyclic-Nucleotide Phosphodiesterase, EC 3.1.4.17, 3.1.4.35
   3,5-cyclic GMP(1-) + Water → GMP + proton  (cytosol)
   Genes: SESB_RS15585
   Rhea 16960; KEGG R01234; MetaNetX MNXR100078

52. Guanylate Kinase (GMP:ATP), EC 2.7.4.8
   ATP + GMP ⇌ ADP + GDP  (cytosol)
   Genes: (SESB_RS03565 or WP_000046966.1) or (WP_000046966.1 or SESB_RS03565)
   Rhea 20783; KEGG R00332; MetaNetX MNXR100144

53. guanylate kinase (GMPdATP), EC 2.7.4.8
   dATP + GMP ⇌ dADP + GDP  (cytosol)
   Genes: WP_000046966.1 or SESB_RS03565
   MetaNetX MNXR69139

54. Nucleoside-Diphosphate Kinase (ATP:dADP), EC 2.7.4.6
   ATP + dADP ⇌ ADP + dATP  (cytosol)
   Genes: SESB_RS16155 or WP_000963846.1
   Rhea 27677; KEGG R01137; MetaNetX MNXR101940

55. ATP:AMP Phosphotransferase Ec:2.7.4.11
   ATP + dAMP(2-) ⇌ ADP + dADP  (cytosol)
   Genes: WP_001220237.1 or SESB_RS19420
   MetaNetX MNXR68634

56. GMP Reductase, EC 1.7.1.7
   GMP + 2 proton + Nicotinamide adenine dinucleotide phosphate - reduced → IMP + Nicotinamide adenine dinucleotide phosphate + Ammonium  (cytosol)
   Genes: SESB_RS01595
   Rhea 17188; KEGG R01134; MetaNetX MNXR100382

57. Adenylosuccinate Synthase, EC 6.3.4.4
   L-aspartate + GTP + IMP → N6-(1,2-Dicarboxyethyl)-AMP + GDP + 2 proton + hydrogenphosphate  (cytosol)
   Rhea 15756; KEGG R01135; MetaNetX MNXR95495

58. IMP Dehydrogenase, EC 1.1.1.205
   Water + IMP + Nicotinamide adenine dinucleotide → proton + Nicotinamide adenine dinucleotide - reduced + Xanthosine 5-phosphate  (cytosol)
   Genes: SESB_RS15775 or WP_000944174.1
   Rhea 11711; KEGG R01130; MetaNetX MNXR100830

59. 5-Nucleotidase (XMP), EC 3.1.3.5
   Water + Xanthosine 5-phosphate → hydrogenphosphate + xanthosine  (cytosol)
   Genes: SESB_RS19450 or SESB_RS01050 or SESB_RS13805
   Rhea 28533; KEGG R02719; MetaNetX MNXR102029

60. Xanthosine hydrolase, EC 3.2.2.8
   Water + xanthosine → D-ribose + Xanthine  (cytosol)
   Genes: SESB_RS01145
   MetaNetX MNXR70077

61. Guanosine Aminohydrolase, EC 3.5.4.15
   Guanosine + Water + proton ⇌ Ammonium + xanthosine  (cytosol)
   Genes: SESB_RS07260
   KEGG R02145; MetaNetX MNXR105466

62. 5-Nucleotidase (GMP), EC 3.1.3.5
   GMP + Water → Guanosine + hydrogenphosphate  (cytosol)
   Genes: SESB_RS01050 or SESB_RS13805 or SESB_RS19450
   Rhea 27717; KEGG R01227; MetaNetX MNXR100381

63. Guanosine ribohydrolase, EC 3.2.2.1
   Guanosine + Water → Guanine + D-ribose  (cytosol)
   Genes: SESB_RS01145
   MetaNetX MNXR69180

64. guanosine kinase, EC 2.7.1.73
   ATP + Guanosine → ADP + GMP + proton  (cytosol)
   Genes: SESB_RS19435
   MetaNetX MNXR2817

65. Ribonucleoside-Diphosphate Reductase (ADP), EC 1.17.4.1
   ADP + Reduced thioredoxin → dADP + Water + Oxidized thioredoxin  (cytosol)
   Genes: SESB_RS11845 or (SESB_RS18180 and SESB_RS18170 and SESB_RS18175) or SESB_RS11840
   KEGG R02017; MetaNetX MNXR104060

66. Ribonucleoside-Diphosphate Reductase (GDP), EC 1.17.4.1
   GDP + Reduced thioredoxin → dGDP + Water + Oxidized thioredoxin  (cytosol)
   Genes: SESB_RS11845 or (SESB_RS18175 and SESB_RS18180 and SESB_RS18170) or SESB_RS11840
   KEGG R02019; MetaNetX MNXR104062

67. Ribonucleoside-Diphosphate Reductase (UDP), EC 1.17.4.1
   Reduced thioredoxin + UDP → dUDP + Water + Oxidized thioredoxin  (cytosol)
   Genes: SESB_RS11845 or (SESB_RS18175 and SESB_RS18170 and SESB_RS18180) or SESB_RS11840
   KEGG R02018; MetaNetX MNXR104066

68. ribonucleoside-triphosphate reductase (ATP), EC 1.17.4.2
   ATP + Reduced thioredoxin → dATP + Water + Oxidized thioredoxin  (cytosol)
   Genes: SESB_RS00190
   KEGG R02014; MetaNetX MNXR104070

69. ribonucleoside-triphosphate reductase (GTP), EC 1.17.4.2
   GTP + Reduced thioredoxin → dGTP + Water + Oxidized thioredoxin  (cytosol)
   Genes: SESB_RS00190
   KEGG R02020; MetaNetX MNXR104073

70. Sulfate Adenylyltransferase, EC 2.7.7.4
   ATP + proton + sulfate → 5-adenylyl sulfate(2-) + Diphosphate  (cytosol)
   Genes: (SESB_RS06160 or WP_000436059.1) or SESB_RS06155
   KEGG R00529; MetaNetX MNXR104240

71. Adenylyl-Sulfate Kinase, EC 2.7.1.25
   5-adenylyl sulfate(2-) + ATP → ADP + proton + Phosphoadenosine phosphosulfate  (cytosol)
   Genes: SESB_RS06150
   Rhea 24155; KEGG R00509; MetaNetX MNXR95159

72. Thymidine Kinase (ATP:Thymidine), EC 2.7.1.145, 2.7.1.21
   ATP + Thymidine → ADP + dTMP + proton  (cytosol)
   Genes: (WP_000068097.1 or SESB_RS14110) or WP_001173663.1
   KEGG R01567; MetaNetX MNXR104885

73. UMP Kinase, EC 2.7.4.14, 2.7.4.22, 2.7.4.4
   ATP + UMP ⇌ ADP + UDP  (cytosol)
   Genes: (SESB_RS19420 or WP_001220237.1) or (SESB_RS03565 or WP_000046966.1)
   KEGG R00158; MetaNetX MNXR105118

74. ITPcytidine 5-phosphotransferase, EC 2.7.4.14
   Cytidine + ITP(3-) → CMP + proton + IDP(3-)  (cytosol)
   Genes: (SESB_RS10150 or WP_000125007.1) or (WP_000806777.1 or SESB_RS06370)
   MetaNetX MNXR73711

75. Nucleoside-Diphosphate Kinase (ATP:IDP), EC 2.7.4.6
   ATP + IDP(3-) ⇌ ADP + ITP(3-)  (cytosol)
   Genes: SESB_RS16155 or WP_000963846.1
   Rhea 30350; KEGG R00722; MetaNetX MNXR101941

Genes: SESB_RS23370, SESB_RS00045, WP_000589383.1, WP_001220237.1, SESB_RS19420, WP_000281719.1, SESB_RS15690, SESB_RS16755, WP_001270920.1, SESB_RS01590, SESB_RS15595, SESB_RS06150, WP_043991081.1, SESB_RS22985, SESB_RS01330, SESB_RS00050, SESB_RS15585, SESB_RS06250, SESB_RS14935, WP_000207654.1, SESB_RS07500, WP_000132082.1, SESB_RS06370, WP_000806777.1, SESB_RS10150, WP_000125007.1, WP_000565564.1, SESB_RS04290, SESB_RS07495, WP_001234783.1, WP_000046966.1, SESB_RS03565, WP_000535399.1, SESB_RS19835, WP_000068097.1, SESB_RS14110, WP_001173663.1, SESB_RS00745, WP_000224864.1, WP_001119754.1, SESB_RS01595, SESB_RS01145, SESB_RS19435, SESB_RS16630, WP_001089447.1, SESB_RS15775, WP_000944174.1, SESB_RS16155, WP_000963846.1, SESB_RS19450, SESB_RS01050, SESB_RS13805, WP_000146450.1, SESB_RS06270, SESB_RS03575, SESB_RS19015, SESB_RS11845, SESB_RS18180, SESB_RS18170, SESB_RS18175, SESB_RS11840, SESB_RS00190, SESB_RS06160, WP_000436059.1, SESB_RS06155, SESB_RS06495, WP_000816247.1, SESB_RS07260